Path2Models BMID000000140209: Glycerolipid metabolism
Organism: Frankia sp. (strain EuI1c)
13 reactions and 23 genes.
The model assigns no subsystems; reactions are grouped by the KEGG pathway of their KEGG reaction, so a group may be only a fragment of its pathway. Arrows are two-way because the pipeline did not curate directions.

reaction | equation | compartment | EC | gene rule | PMID
ATP:(R)-glycerate 3-phosphotransferase | H(+) + 3-phospho-D-glycerate + ADP <-> D-glycerate + ATP | intracellular | 2.7.1.31 | FraEuI1c_0056 or MetaCyc_GHN6_58_MONOMER | -
D-Glyceraldehyde:NAD+ oxidoreductase | H2O + D-glyceraldehyde + NAD(+) <-> 2 H(+) + NADH(2-) + D-glycerate | intracellular | 1.2.1.3 | FraEuI1c_1410 or FraEuI1c_2436 or FraEuI1c_4431 or FraEuI1c_4957 or FraEuI1c_5500 or FraEuI1c_5996 | -
glycerol:NAD+ 2-oxidoreductase | H(+) + NADH(2-) + glycerone <-> NAD(+) + alditol | intracellular | 1.1.1.1, 1.1.1.14, 1.1.1.287, 1.1.1.6, 1.1.99.22 | - | -
ATP:glycerol 3-phosphotransferase | H(+) + sn-glycerol 3-phosphate(2-) + ADP <-> ATP + alditol | intracellular | 2.7.1.30 | FraEuI1c_4856 or MetaCyc_GHN6_4892_MONOMER | -
sn-glycerol-3-phosphate phosphohydrolase | H2O + sn-glycerol 3-phosphate(2-) <-> alditol + phosphate | intracellular | 3.1.3.21 | FraEuI1c_4856 | -
1-acylglycerol acylhydrolase | H2O + a monoacylglycerol <-> H(+) + fatty acid anion + alditol | intracellular | 3.1.1.23, 3.1.1.79 | - | -
triacylglycerol acylhydrolase | H2O + a triacylglycerol <-> H(+) + 1,2-diacyl-sn-glycerol + fatty acid anion | intracellular | 3.1.1.3, 3.1.1.34, 3.1.1.79 | MetaCyc_GHN6_5725_MONOMER | -
UDPgalactose:1,2-diacylglycerol 3-beta-D-galactosyltransferase | H(+) + UDP + 1,2-diacyl-3-beta-D-galactosyl-sn-glycerol <-> 1,2-diacyl-sn-glycerol + UDP-alpha-D-galactose | intracellular | 2.4.1.46 | MetaCyc_GHN6_3832_MONOMER or MetaCyc_GHN6_6956_MONOMER | -
ATP:1,2-diacylglycerol 3-phosphotransferase | H(+) + a 1,2-diacylglycerol-3-phosphate + ADP <-> ATP + 1,2-diacyl-sn-glycerol | intracellular | 2.7.1.107 | MetaCyc_GHN6_743_MONOMER or MetaCyc_GHN6_819_MONOMER or MetaCyc_GHN6_2167_MONOMER | -
acyl-CoA:1-acyl-sn-glycerol-3-phosphate 2-O-acyltransferase | a 1,2-diacylglycerol-3-phosphate + CoA <-> 1-acyl-sn-glycerol 3-phosphate + acyl-CoA | intracellular | 2.3.1.51 | FraEuI1c_1815 | -
acyl-CoA:sn-glycerol-3-phosphate 1-O-acyltransferase | CoA + 1-acyl-sn-glycerol 3-phosphate <-> acyl-CoA + sn-glycerol 3-phosphate(2-) | intracellular | 2.3.1.15 | FraEuI1c_1057 | -
ATP:glycerone phosphotransferase | H(+) + ADP + glycerone phosphate <-> ATP + glycerone | intracellular | 2.7.1.29 | FraEuI1c_1223 or FraEuI1c_1224 or MetaCyc_GHN6_1243_MONOMER or MetaCyc_GHN6_1242_MONOMER | -
Digalactosyl-diacylglycerol galactohydrolase | 3-[alpha-D-galactosyl-(1->6)-beta-D-galactosyl]-1,2-diacyl-sn-glycerol + H2O <-> D-galactopyranose + 1,2-diacyl-3-beta-D-galactosyl-sn-glycerol | intracellular | 3.2.1.22 | FraEuI1c_5590 | -

Genes: FraEuI1c_0056, MetaCyc_GHN6_58_MONOMER, FraEuI1c_1815, FraEuI1c_1057, FraEuI1c_1223, FraEuI1c_1224, MetaCyc_GHN6_1243_MONOMER, MetaCyc_GHN6_1242_MONOMER, FraEuI1c_4856, MetaCyc_GHN6_4892_MONOMER, FraEuI1c_1410, FraEuI1c_2436, FraEuI1c_4431, FraEuI1c_4957, FraEuI1c_5500, FraEuI1c_5996, FraEuI1c_5590, MetaCyc_GHN6_3832_MONOMER, MetaCyc_GHN6_6956_MONOMER, MetaCyc_GHN6_5725_MONOMER, MetaCyc_GHN6_743_MONOMER, MetaCyc_GHN6_819_MONOMER, MetaCyc_GHN6_2167_MONOMER